trehalose degradation V in an organism or community that the file does not name
Subsystem of filtered-Reactions.tbl (DriesClose/Validation-PaRMMoSaHN), a genome-scale metabolic model of an organism or community that the file does not name. It holds 5 reactions and 2 genes.

1. alpha-D-Glucose 1-phosphate 1,6-phosphomutase, EC 5.4.2.2, 2.7.5.1
   Glucose-1-phosphate ⇌ D-glucose-6-phosphate  (cytosol)
   Genes: KMAKEL_07510
   KEGG R08639; MetaNetX MNXR102548

2. D-Ribose 1,5-phosphomutase, EC 5.4.2.7, 2.7.5.6
   Ribose 1-phosphate ⇌ ribose-5-phosphate  (cytosol)
   Genes: KMAKEL_07510 or KMAKEL_08225
   MetaNetX MNXR106810

3. alpha-D-Hexose 1-phosphate 1,6-phosphomutase, EC 5.4.2.2, 2.7.5.1
   alpha-D-Hexose 1-phosphate ⇌ alpha-D-Hexose 6-phosphate  (cytosol)
   Genes: KMAKEL_07510
   KEGG R03319; MetaNetX MNXR108091

4. alpha-D-glucose 1,6-phosphomutase, EC 5.4.2.2, 2.7.5.1
   Glucose-1-phosphate ⇌ beta-D-Glucose 6-phosphate  (cytosol)
   Genes: KMAKEL_07510

5. D-Ribose 1,5-phosphomutase, EC 5.4.2.7, 2.7.5.6
   Ribose 1-phosphate ⇌ alpha-D-Ribose 5-phosphate  (cytosol)
   Genes: KMAKEL_07510 or KMAKEL_08225

Genes: KMAKEL_07510, KMAKEL_08225